LIHC (SysBioChalmers/EnzymeConstrained_humanModels): Aminoacyl-tRNA biosynthesis
Organism: Homo sapiens
20 reactions and 56 genes.

reaction | equation | compartment | EC | gene rule | PMID
HMR_5130 | ATP + tRNA(tyr) + tyrosine -> AMP + L-tyrosyl-tRNA(tyr) + PPi | cytosol | 6.1.1.1 | YARS1 or YARS2 | -
HMR_5131 | alanine + ATP + tRNA(ala) -> AMP + L-alanyl-tRNA(ala) + PPi | cytosol | 6.1.1.7 | AARS1 or AARS2 | -
HMR_5132 | arginine + ATP + tRNA(arg) -> AMP + L-arginyl-tRNA(arg) + PPi | cytosol | 6.1.1.19 | RARS1 or RARS2 | -
HMR_5133 | asparagine + ATP + tRNA(asn) -> AMP + L-asparaginyl-tRNA(asn) + PPi | cytosol | 6.1.1.22 | NARS1 or NARS2 | -
HMR_5134 | aspartate + ATP + tRNA(asp) -> AMP + L-aspartyl-tRNA(asp) + PPi | cytosol | 6.1.1.12 | DARS1 or DARS2 | -
HMR_5135 | ATP + cysteine + tRNA(cys) -> AMP + L-cysteinyl-tRNA(cys) + PPi | cytosol | 6.1.1.16 | CARS1 or CARS2 or ENSG00000278191 | -
HMR_5136 | ATP + glutamine + tRNA(gln) -> AMP + L-glutaminyl-tRNA(gln) + PPi | cytosol | 6.1.1.18 | QARS1 | -
HMR_5137 | ATP + glutamate + tRNA(glu) -> AMP + L-glutamyl-tRNA(glu) + PPi | cytosol | 6.1.1.17 | EARS2 or EPRS1 | -
HMR_5138 | ATP + glycine + tRNA(gly) -> AMP + glycyl-tRNA(gly) + PPi | cytosol | 6.1.1.14 | GARS1 | -
HMR_5139 | ATP + histidine + tRNA(his) -> AMP + L-histidyl-tRNA(his) + PPi | cytosol | 6.1.1.21 | HARS2 or HARS1 | -
HMR_5140 | ATP + isoleucine + tRNA(ile) -> AMP + L-isoleucyl-tRNA(ile) + PPi | cytosol | 6.1.1.5 | IARS2 or IARS1 | -
HMR_5141 | ATP + leucine + tRNA(leu) -> AMP + L-leucyl-tRNA(leu) + PPi | cytosol | 6.1.1.4 | LARS2 or LARS1 | -
HMR_5142 | ATP + lysine + tRNA(lys) -> AMP + L-lysyl-tRNA(lys) + PPi | cytosol | 6.1.1.6 | KARS1 | -
HMR_5143 | ATP + methionine + tRNA(met) -> AMP + L-methionyl-tRNA(met) + PPi | cytosol | 6.1.1.10 | MARS1 or MARS2 | -
HMR_5145 | ATP + phenylalanine + tRNA(phe) -> AMP + L-phenylalanyl-tRNA(phe) + PPi | cytosol | 6.1.1.20 | FARSB or FARS2 or FARSA | -
HMR_5146 | ATP + proline + tRNA(pro) -> AMP + L-prolyl-tRNA(pro) + PPi | cytosol | 6.1.1.15 | EPRS1 or PARS2 | -
HMR_5147 | ATP + serine + tRNA(ser) -> AMP + L-seryl-tRNA(ser) + PPi | cytosol | 6.1.1.11 | SARS1 or SARS2 or ENSG00000283104 | -
HMR_5148 | ATP + threonine + tRNA(thr) -> AMP + L-threonyl-tRNA(thr) + PPi | cytosol | 6.1.1.3 | TARS1 or TARS2 or TARS3 | -
HMR_5149 | ATP + tRNA(trp) + tryptophan -> AMP + L-tryptophanyl-tRNA(trp) + PPi | cytosol | 6.1.1.2 | WARS2 or WARS1 | -
HMR_5150 | ATP + tRNA(val) + valine -> AMP + L-valyl-tRNA(val) + PPi | cytosol | 6.1.1.9 | ENSG00000096171 or VARS2 or VARS1 or ENSG00000206476 or ENSG00000223494 or ENSG00000224264 or ENSG00000226589 or ENSG00000227686 or ENSG00000230985 or ENSG00000231116 or ENSG00000231945 or ENSG00000234032 or ENSG00000236178 or ENSG00000285089 or ENSG00000285192 or ENSG00000285213 or ENSG00000285224 or ENSG00000285515 | -